Path2Models BMID000000141913: Aminoacyl-tRNA biosynthesis
Organism: Leuconostoc mesenteroides subsp. mesenteroides (strain ATCC 8293 / NCDO 523)
24 reactions and 25 genes.
The model assigns no subsystems; reactions are grouped by the KEGG pathway of their KEGG reaction, so a group may be only a fragment of its pathway. Arrows are two-way because the pipeline did not curate directions.

- (6S)-5,6,7,8-tetrahydrofolate + N-formylmethionyl-tRNA(fMet) <=> 10-formyltetrahydrofolate(2-) + Met-tRNA(Met) in the intracellular. 10-Formyltetrahydrofolate:L-methionyl-tRNA N-formyltransferase (EC 2.1.2.9), encoded by fmt [LEUM_1514]. KEGG R03940.
- H(+) + diphosphate(3-) + AMP + Met-tRNA(Met) <=> ATP + L-methionine zwitterion + tRNA(Met) in the intracellular. L-Methionine:tRNAMet ligase (AMP-forming) (EC 6.1.1.10), encoded by metG [LEUM_0300]. KEGG R03659.
- H(+) + ATP + L-cysteine zwitterion + tRNA(Cys) <=> diphosphate(3-) + AMP + L-cysteinyl-tRNA(Cys) in the intracellular. L-Cysteine:tRNA(Cys) ligase (AMP-forming) (EC 6.1.1.16), encoded by cysS [LEUM_0162]. KEGG R03650.
- H(+) + diphosphate(3-) + AMP + L-isoleucyl-tRNA(Ile) <=> L-isoleucine zwitterion + ATP + tRNA(Ile) in the intracellular. L-Isoleucine:tRNA(Ile) ligase (AMP-forming) (EC 6.1.1.5), encoded by ileS [LEUM_1487]. KEGG R03656.
- H(+) + diphosphate(3-) + AMP + Asn-tRNA(Asn) <=> L-asparagine zwitterion + ATP + tRNA(Asn) in the intracellular. L-Asparagine:tRNA(Asn) ligase (AMP-forming) (EC 6.1.1.22), encoded by asnS [LEUM_1381]. KEGG R03648.
- H(+) + diphosphate(3-) + AMP + L-histidyl-tRNA(His) <=> L-histidine zwitterion + ATP + tRNA(His) in the intracellular. L-Histidine:tRNA(His) ligase (AMP-forming) (EC 6.1.1.21), encoded by hisS [LEUM_1310]. KEGG R03655.
- H(+) + diphosphate(3-) + AMP + L-phenylalanyl-tRNA(Phe) <=> ATP + tRNA(Phe) + L-phenylalanine in the intracellular. L-Phenylalanine:tRNA(Ala) ligase (AMP-forming) (EC 6.1.1.20), encoded by pheS [LEUM_0447] or pheT [LEUM_0448]. KEGG R03660.
- 2 H(+) + diphosphate(3-) + AMP + Arg-tRNA(Arg) <=> ATP + L-argininium(1+) + tRNA(Arg) in the intracellular. L-Arginine:tRNA(Arg) ligase (AMP-forming) (EC 6.1.1.19), encoded by argS [LEUM_1215]. KEGG R03646.
- H(+) + diphosphate(3-) + AMP + glycyl-tRNA(Gly) <=> glycine + ATP + tRNA(Gly) in the intracellular. glycine:tRNA(Gly) ligase (AMP-forming) (EC 6.1.1.14), encoded by glyS [LEUM_1193] or glyQ [LEUM_1194]. KEGG R03654.
- ATP + L-aspartate(1-) + tRNA(Asp) <=> diphosphate(3-) + AMP + L-aspartyl-tRNA(Asn) in the intracellular. L-Aspartate:tRNA(Asp) ligase (AMP-forming) (EC 6.1.1.12, 6.1.1.23), encoded by aspS [LEUM_1309]. KEGG R05577.
- H2O + ATP + L-glutamine zwitterion + L-aspartyl-tRNA(Asn) <=> 2 H(+) + ADP + L-glutamate + Asn-tRNA(Asn) + phosphate in the intracellular. Asp-tRNA(Asn):L-glutamine amido-ligase (ADP-forming) (EC 6.3.5.6), encoded by gatB [LEUM_1579] or gatA [LEUM_1580] or gatC [LEUM_1581]. KEGG R04212.
- H2O + ATP + L-glutamine zwitterion + L-glutamyl-tRNA(Glu) <=> 2 H(+) + ADP + L-glutamate + Gln-tRNA(Gln) + phosphate in the intracellular. Glu-tRNA(Gln):L-glutamine amido-ligase(ADP-forming) (EC 6.3.5.7), encoded by gatB [LEUM_1579] or gatA [LEUM_1580] or gatC [LEUM_1581]. KEGG R03905.
- H(+) + ATP + tRNA(Gln) + L-glutamate <=> diphosphate(3-) + AMP + L-glutamyl-tRNA(Glu) in the intracellular. L-Glutamate:tRNA(Gln) ligase (AMP-forming) (EC 6.1.1.24), encoded by gltX [LEUM_0161]. KEGG R03651.
- ATP + L-glutamate + tRNA(Glu) <=> diphosphate(3-) + AMP + L-glutamyl-tRNA(Glu) in the intracellular. L-glutamate:tRNA(Glu) ligase (AMP-forming) (EC 6.1.1.17, 6.1.1.24), encoded by gltX [LEUM_0161]. KEGG R05578.
- H(+) + diphosphate(3-) + AMP + L-seryl-tRNA(Ser) <=> ATP + L-serine + tRNA(Ser) in the intracellular. L-Serine:tRNA(Ser) ligase (AMP-forming) (EC 6.1.1.11), encoded by serS [LEUM_0182]. KEGG R03662.
- H(+) + ATP + L-serine + tRNA(Sec) <=> diphosphate(3-) + AMP + L-seryl-tRNA(Sec) in the intracellular. L-serine:tRNASec ligase (AMP-forming) (EC 6.1.1.11), encoded by serS [LEUM_0182]. KEGG R08218.
- H(+) + diphosphate(3-) + AMP + L-valyl-tRNA(Val) <=> L-valine zwitterion + ATP + tRNA(Val) in the intracellular. L-Valine:tRNAVal ligase (AMP-forming) (EC 6.1.1.9), encoded by LEUM_RS01555 [LEUM_0322]. KEGG R03665.
- H(+) + diphosphate(3-) + AMP + Ala-tRNA(Ala) <=> ATP + L-alanine zwitterion + tRNA(Ala) in the intracellular. L-Alanine:tRNA(Ala) ligase (AMP-forming) (EC 6.1.1.7), encoded by alaS [LEUM_0556]. KEGG R03038.
- H(+) + ATP + L-lysinium(1+) + MNXM95609 <=> diphosphate(3-) + AMP + L-lysyl-tRNA(Lys) in the intracellular. L-Lysine:tRNALys ligase (AMP-forming) (EC 6.1.1.6), encoded by lysS [LEUM_0406]. KEGG R03658.
- H(+) + diphosphate(3-) + AMP + Leu-tRNA(Leu) <=> L-leucine zwitterion + ATP + tRNA(Leu) in the intracellular. L-Leucine:tRNA(Leu) ligase (AMP-forming) (EC 6.1.1.4), encoded by leuS [LEUM_0635]. KEGG R03657.
- H(+) + diphosphate(3-) + AMP + L-threonyl-tRNA(Thr) <=> L-threonine zwitterion + ATP + tRNA(Thr) in the intracellular. L-Threonine:tRNA(Thr) ligase (AMP-forming) (EC 6.1.1.3), encoded by thrS [LEUM_0662]. KEGG R03663.
- H(+) + diphosphate(3-) + AMP + L-tryptophyl-tRNA(Trp) <=> ATP + tRNA(Trp) + L-tryptophan zwitterion in the intracellular. L-Tryptophan -tRNA(Trp) ligase (AMP-forming) (EC 6.1.1.2), encoded by trpS [LEUM_1856]. KEGG R03664.
- H(+) + diphosphate(3-) + AMP + L-tyrosyl-tRNA(Tyr) <=> ATP + L-tyrosine zwitterion + tRNA(Tyr) in the intracellular. L-Tyrosine:tRNA(Tyr) ligase (AMP-forming) (EC 6.1.1.1), encoded by tyrS [LEUM_2044]. KEGG R02918.
- H(+) + diphosphate(3-) + AMP + L-prolyl-tRNA(Pro) <=> L-proline + ATP + tRNA(Pro) in the intracellular. L-proline:tRNA(Pro) ligase (AMP-forming) (EC 6.1.1.15), encoded by LEUM_RS03355 [LEUM_0688]. KEGG R03661.